One subsystem of Bacteroides ovatus ATCC 8483 (Tharos-ux/miscoto_tp), a genome-scale metabolic model of Bacteroides ovatus ATCC 8483: 17 reactions and 14 genes.

1. 8-amino-7-oxononanoate synthase, EC 2.3.1.47
   H+ + L-alanine + Pimeloyl-CoA <-> CoA + CO2 + 8-Amino-7-oxononanoate  (cytosol)
   Genes: 0000000.0.peg.1318 or 0000000.0.peg.306

2. adenosylmethionine-8-amino-7-oxononanoate transaminase, EC 2.6.1.62
   8-Amino-7-oxononanoate + S-Adenosyl-L-methionine <-> S-Adenosyl-4-methylthio-2-oxobutanoate + 7,8-Diaminononanoate  (cytosol)
   Genes: 0000000.0.peg.1317

3. dethiobiotin synthase, EC 6.3.3.3
   CO2 + ATP + 7,8-Diaminononanoate -> 3 H+ + phosphate + ADP + Dethiobiotin  (cytosol)
   Genes: 0000000.0.peg.1321

4. Biotin synthase, EC 2.8.1.6
   S-Adenosyl-L-methionine + Dethiobiotin + Sulfur -> H+ + Biotin + 5-Deoxyadenosine + L-methionine  (cytosol)
   Genes: 0000000.0.peg.1317

5. 8-amino-7-oxononanoate synthase (pimeloyl-ACP), EC 2.3.1.47
   H+ + L-alanine + Pimeloyl-ACP <-> acyl carrier protein + CO2 + 8-Amino-7-oxononanoate  (cytosol)
   Genes: 411476.11.peg.1318 or 411476.11.peg.306

6. biotin-[acetyl-CoA-carboxylase] ligase, irreversible, EC 6.2.1.11, 6.3.4.9, 6.3.4.10, 6.3.4.11, 6.3.4.15
   Diphosphate + Biotinyl-5'-AMP -> H+ + ATP + Biotin  (cytosol)
   Genes: 0000000.0.peg.2606

7. biotin-carboxyl-carrier-protein:carbon-dioxide ligase (ADP-forming)
   ATP + Bicarbonate + Holocarboxylase (biotin covalent bound to Lys residue of apoC) -> H+ + phosphate + ADP + Carboxybiotin-carboxyl-carrier protein  (cytosol)
   Genes: (0000000.0.peg.1070 and 0000000.0.peg.1071 and 0000000.0.peg.2606) or (0000000.0.peg.1323 and 0000000.0.peg.1324 and 0000000.0.peg.2606) or (0000000.0.peg.2606 and 0000000.0.peg.3520)

8. Malonyl-CoA methyltransferase BioC, EC 2.1.1.197
   Malonyl-CoA + S-Adenosyl-L-methionine -> S-Adenosyl-L-homocysteine + Malonyl-CoA methyl ester  (cytosol)

9. Malonyl-CoA condensation catalyzed by FabH
   H+ + Malonyl-[acyl-carrier protein] + Malonyl-CoA methyl ester -> CoA + 3-ketoglutaryl-ACP methyl ester + CO2  (cytosol)
   Genes: 411476.11.peg.1320

10. 3-ketoacyl-ACP-reductase (FabG)
   H+ + NADPH + 3-ketoglutaryl-ACP methyl ester -> NADP+ + 3-hydroxyglutaryl-ACP methyl ester  (cytosol)
   Genes: 411476.11.peg.1320

11. 3-hydroxyacyl-ACP-dehydratase (FabZ)
   3-hydroxyglutaryl-ACP methyl ester -> H2O + Enoylglutaryl-ACP methyl ester  (cytosol)
   Genes: 411476.11.peg.1320

12. Enoyl-ACP-reductase (FabI)
   H+ + NADPH + Enoylglutaryl-ACP methyl ester -> NADP+ + Glutaryl-ACP methyl ester  (cytosol)
   Genes: 411476.11.peg.1320

13. Glutaryl-ACP condensation catalyzed by FabB or FabF
   H+ + Malonyl-[acyl-carrier protein] + Glutaryl-ACP methyl ester -> acyl carrier protein + 3-ketopimeloyl-ACP methyl ester + CO2  (cytosol)
   Genes: 411476.11.peg.1320

14. 3-ketoacyl-ACP-reductase (FabG)
   H+ + NADPH + 3-ketopimeloyl-ACP methyl ester -> NADP+ + 3-hydroxypimeloyl-ACP methyl ester  (cytosol)
   Genes: 411476.11.peg.1320

15. 3-hydroxyacyl-ACP-dehydratase (FabZ)
   3-hydroxypimeloyl-ACP methyl ester -> H2O + Enoylpimeloyl-ACP methyl ester  (cytosol)
   Genes: 411476.11.peg.1320

16. Enoyl-ACP-reductase (FabI)
   H+ + NADPH + Enoylpimeloyl-ACP methyl ester -> NADP+ + Pimeloyl-ACP methyl ester  (cytosol)
   Genes: 411476.11.peg.1320

17. Cleavage of ester from pimeloyl-ACP methyl ester (BioH), EC 3.1.1.85
   H2O + Pimeloyl-ACP methyl ester -> H+ + methanol + Pimeloyl-ACP  (cytosol)
   Genes: 411476.11.peg.1319

Genes: 411476.11.peg.1320, 0000000.0.peg.1317, 0000000.0.peg.1318, 0000000.0.peg.306, 411476.11.peg.1318, 411476.11.peg.306, 0000000.0.peg.2606, 0000000.0.peg.1070, 0000000.0.peg.1071, 0000000.0.peg.1323, 0000000.0.peg.1324, 0000000.0.peg.3520, 0000000.0.peg.1321, 411476.11.peg.1319

Subsystem: Biotin metabolism